Cardiolipin Biosynthesis CL(10:0/10:0/i-13:0/21:0) (SMP0175705, PW177397)

Organism: Homo sapiens
Category: Metabolite Pathway / Metabolic

Summary
Cardiolipin (CL) is an important component of the inner mitochondrial membrane where it constitutes about 20% of the total lipid composition. It is essential for the optimal function of numerous enzymes that are involved in mitochondrial energy metabolism (Wikipedia). Cardiolipin biosynthesis occurs mainly in the mitochondria, but there also exists an alternative synthesis route for CDP-diacylglycerol that takes place in the endoplasmic reticulum. This second route may supplement this pathway. All membrane-localized enzymes are coloured dark green in the image. First, dihydroxyacetone phosphate (or glycerone phosphate) from glycolysis is used by the cytosolic enzyme glycerol-3-phosphate dehydrogenase [NAD(+)] to synthesize sn-glycerol 3-phosphate. Second, the mitochondrial outer membrane enzyme glycerol-3-phosphate acyltransferase esterifies an acyl-group to the sn-1 position of sn-glycerol 3-phosphate to form 1-acyl-sn-glycerol 3-phosphate (lysophosphatidic acid or LPA). Third, the enzyme 1-acyl-sn-glycerol-3-phosphate acyltransferase converts LPA into phosphatidic acid (PA or 1,2-diacyl-sn-glycerol 3-phosphate) by esterifying an acyl-group to the sn-2 position of the glycerol backbone. PA is then transferred to the inner mitochondrial membrane to continue cardiolipin synthesis. Fourth, magnesium-dependent phosphatidate cytidylyltransferase catalyzes the conversion of PA into CDP-diacylglycerol. Fifth, CDP-diacylglycerol--glycerol-3-phosphate 3-phosphatidyltransferase synthesizes phosphatidylglycerophosphate (PGP). Sixth, phosphatidylglycerophosphatase and protein-tyrosine phosphatase dephosphorylates PGP to form phosphatidylglycerol (PG). Last, cardiolipin synthase catalyzes the synthesis of cardiolipin by transferring a phosphatidyl group from a second CDP-diacylglycerol to PG. It requires a divalent metal cation cofactor.

Reactions among these elements
1. Dihydroxyacetone phosphate + NADH => Glycerol 3-phosphate + NAD; catalysed by Glycerol-3-phosphate dehydrogenase [NAD(+)], cytoplasmic (GPD1)
2. Decanoyl-CoA + Glycerol 3-phosphate => Coenzyme A + LysoPA(10:0/0:0); catalysed by Glycerol-3-phosphate acyltransferase (GPAM), glycerol-3-phosphate acyltransferase
3. LysoPA(10:0/0:0) + Decanoyl-CoA => Coenzyme A + PA(10:0/10:0); catalysed by 1-Acyl-sn-glycerol-3-phosphate acyltransferase epsilon

Proteins
Glycerol-3-phosphate dehydrogenase [NAD(+)], cytoplasmic (GPD1, P21695); 1-Acyl-sn-glycerol-3-phosphate acyltransferase epsilon (AGPAT5, Q9NUQ2); Phosphatidate cytidylyltransferase 2 (CDS2, O95674); CDP-diacylglycerol--glycerol-3-phosphate 3-phosphatidyltransferase, mitochondrial (PGS1, Q32NB8); Phosphatidylglycerophosphatase and protein-tyrosine phosphatase 1 (PTPMT1, Q8WUK0); Cardiolipin synthase (CRLS1, Q9UJA2); Glycerol-3-phosphate acyltransferase

Genes in the diagram
GPAM

Metabolites
CDP-DG(10:0/10:0); Coenzyme A; Cytidine monophosphate; Cytidine triphosphate; Decanoyl-CoA; Dihydroxyacetone phosphate; Glycerol 3-phosphate; Hydrogen Ion; LysoPA(10:0/0:0); NAD; NADH; PA(10:0/10:0); PG(16:0/16:0); PGP(10:0/10:0); Phosphate; Pyrophosphate; Water

References
PMID 16678169, PMID 21173190, PMID 22409430, PMID 18238778, PMID 16460752, PMID 24549054, PMID 7772607, PMID 14702039, PMID 17974005